Drug metabolism - cytochrome P450 in Lactiplantibacillus plantarum
Subsystem of Lactobacillus plantarum strain 10CH (Tjmoutinho/Lactobacillus), a genome-scale metabolic model of Lactiplantibacillus plantarum. It holds 3 reactions and 5 genes.
The model file names no subsystems; reactions are grouped by the subsystem or pathway that their identifiers have in BiGG, VMH, KEGG or MetaCyc, so a group may be only a fragment of its pathway.

1. 4-hydroxy-5-phenyltetrahydro-1,3-oxazin-2-one:NAD+ oxidoreductase (rxn11838_c), EC 1.1.1.1
   NAD + 4-Hydroxy-5-phenyltetrahydro-1,3-oxazin-2-one <=> NADH + H+ + 5-Phenyl-1,3-oxazinane-2,4-dione  (cytosol)
   Genes: 1590_._385_._peg_._1027 or 1590_._385_._peg_._1199 or 1590_._385_._peg_._1498 or 1590_._385_._peg_._260 or 1590_._385_._peg_._800

2. alcophosphamide:NAD+ oxidoreductase (rxn11809_c), EC 1.1.1.1
   NADH + H+ + Aldophosphamide <=> NAD + Alcophosphamide  (cytosol)
   Genes: 1590_._385_._peg_._1027 or 1590_._385_._peg_._1199 or 1590_._385_._peg_._1498 or 1590_._385_._peg_._260 or 1590_._385_._peg_._800

3. 2-phenyl-1,3-propanediol monocarbamate:NAD+ oxidoreductase (rxn11834_c), EC 1.1.1.1
   NAD + 2-Phenyl-1,3-propanediol monocarbamate <=> NADH + H+ + 3-Carbamoyl-2-phenylpropionaldehyde  (cytosol)
   Genes: 1590_._385_._peg_._1027 or 1590_._385_._peg_._1199 or 1590_._385_._peg_._1498 or 1590_._385_._peg_._260 or 1590_._385_._peg_._800

Genes: 1590_._385_._peg_._1027, 1590_._385_._peg_._1199, 1590_._385_._peg_._1498, 1590_._385_._peg_._260, 1590_._385_._peg_._800